AGORA2 Escherichia coli ARS4 2123: N-glycan degradation
Organism: Escherichia coli ARS4 2123
8 reactions and 8 genes.

reaction | equation | compartment | EC | gene rule | PMID
CMP-N-acetylneuraminate:alpha-N-acetylneuraminyl-2,3-beta-D-galactoside alpha-2,8-N-acetylneuraminyltransferase | CMP-N-acetyl-beta-neuraminate(2-) + alpha-N-acetylneuraminosyl-(2->3)-beta-D-galactosyl-(1->4)-beta-D-glucosylceramide(1-) ⇌ CMP + GD3 + H+ | cytosol | - | WP_000347214.1 or ECARS42123_RS20780 | -
CMP-N-acetylneuraminate:alpha-N-acetylneuraminyl-2,3-beta-D-galactoside alpha-2,8-N-acetylneuraminyltransferase | alpha-N-Acetylneuraminyl-2,3-beta-D-galactosyl-R + CMP-N-acetyl-beta-neuraminate(2-) ⇌ alpha-N-Acetylneuraminyl-2,8-alpha-N-acetylneuraminyl-2,3-beta-D- galactosyl-R + CMP + H+ | cytosol | - | WP_000347214.1 or ECARS42123_RS20780 | -
Acylneuraminyl hydrolase | N-acetylneuraminate + GT1b ⇌ GQ1 + H2O | cytosol | - | WP_000871485.1 | -
Acylneuraminyl hydrolase | N-acetylneuraminate + D-galactosyl-N-acylsphingosine + H+ ⇌ N-Acetylneuraminyl-Galactosylceramide + H2O | cytosol | - | WP_000871485.1 | -
beta-L-galactose-1-phosphate phosphohydrolase | D-galactopyranose 1-phosphate + H2O ⇌ L-Galactose + phosphate | cytosol | - | WP_001298457.1 | -
Dolichyl-beta-D-mannosyl-phosphate dolichylphosphohydrolase | Dolichyl phosphate D-mannose, human liver homolog + 10 H2O ⇌ dolichyl phosphate(2-) + 10 H+ + 10 D-Mannose | cytosol | - | WP_001361529.1 | -
D-Galactosyl-N-acetyl-D-galactosaminyl-(N-acetylneuraminyl)-D- galactosyl-D-glucosylceramide galactohydrolase | ganglioside GM1 + H2O ⇌ N-Acetyl-D-galactosaminyl-1,4-beta-N-acetylneuraminyl-2,3-alpha-D- galactosyl-1,4-beta-D-glucosylceramide + D-Galactose | cytosol | - | ECARS42123_RS21055 | -
UDP-alpha-D-galactose:D-galactosyl-(1->4)-beta-D-glucosyl-R 3-beta-galactosyltransferase | D-Galactosyl-1,4-beta-D-glucosyl-R + UDP-D-galactose(2-) ⇌ D-Galactosyl-1,3-beta-D-galactosyl-1,4-beta-D-glucosyl-R + H+ + UDP | cytosol | - | WP_000139674.1 or ECARS42123_RS21865 | -